One subsystem of Lactobacillus plantarum subsp. plantarum P-8 (Tjmoutinho/Lactobacillus), a genome-scale metabolic model of Lactiplantibacillus plantarum subsp. plantarum: 9 reactions and 12 genes.
The model file names no subsystems; reactions are grouped by the subsystem or pathway that their identifiers have in BiGG, VMH, KEGG or MetaCyc, so a group may be only a fragment of its pathway.

1. ATP:(R)-mevalonate 5-phosphotransferase, EC 2.7.1.36
   ATP + Mevalonic acid ⇌ ADP + H+ + 5-phosphomevalonate  (cytosol)
   Genes: 767468__SBML_DOT0SBML_DOT__peg_._1337 or (767468__SBML_DOT0SBML_DOT__peg_._157 or 767468__SBML_DOT0SBML_DOT__peg_._2631)

2. ATP:(R)-5-phosphomevalonate phosphotransferase, EC 2.7.4.2
   ATP + H+ + 5-phosphomevalonate ⇌ ADP + 5-diphosphomevalonate  (cytosol)
   Genes: 767468__SBML_DOT0SBML_DOT__peg_._1335

3. ATP:(R)-5-diphosphomevalonate carboxy-lyase (adding ATP; isopentenyl-diphosphate-forming), EC 4.1.1.33
   ATP + 5-diphosphomevalonate → ADP + Phosphate + CO2 + Isopentenyldiphosphate  (cytosol)
   Genes: 767468__SBML_DOT0SBML_DOT__peg_._1336

4. trans,trans-Farnesyl-diphosphate:isopentenyl-diphosphate farnesyltranstransferase, EC 2.5.1.29
   Isopentenyldiphosphate + Farnesyldiphosphate → PPi + H+ + Geranylgeranyl diphosphate  (cytosol)
   Genes: (767468__SBML_DOT0SBML_DOT__peg_._833 or 767468__SBML_DOT0SBML_DOT__peg_._892) or 767468__SBML_DOT0SBML_DOT__peg_._834

5. Isopentenyl-diphosphate delta3-delta2-isomerase, EC 5.3.3.2
   Isopentenyldiphosphate ⇌ DMAPP  (cytosol)
   Genes: 767468__SBML_DOT0SBML_DOT__peg_._1334

6. Dimethylallyl-diphosphate:isopentenyl-diphosphate, EC 2.5.1.1
   Isopentenyldiphosphate + DMAPP → PPi + H+ + Geranyldiphosphate  (cytosol)
   Genes: 767468__SBML_DOT0SBML_DOT__peg_._1218

7. Geranyl-diphosphate:isopentenyl-diphosphate geranyltrans-transferase, EC 2.5.1.10
   Isopentenyldiphosphate + Geranyldiphosphate → PPi + H+ + Farnesyldiphosphate  (cytosol)
   Genes: 767468__SBML_DOT0SBML_DOT__peg_._1218 or 767468__SBML_DOT0SBML_DOT__peg_._1218

8. Undecaprenyl diphosphate synthase, EC 2.5.1.31
   8 Isopentenyldiphosphate + Farnesyldiphosphate ⇌ 8 PPi + 8 H+ + Bactoprenyl diphosphate  (cytosol)
   Genes: 767468__SBML_DOT0SBML_DOT__peg_._1610

9. (R)-Mevalonate:NAD+ oxidoreductase (CoA-acetylating), EC 1.1.1.88
   2 NAD + CoA + Mevalonic acid ⇌ 2 NADH + 2 H+ + HMG-CoA  (cytosol)
   Genes: 767468__SBML_DOT0SBML_DOT__peg_._352

Genes: 767468__SBML_DOT0SBML_DOT__peg_._833, 767468__SBML_DOT0SBML_DOT__peg_._892, 767468__SBML_DOT0SBML_DOT__peg_._834, 767468__SBML_DOT0SBML_DOT__peg_._1334, 767468__SBML_DOT0SBML_DOT__peg_._1336, 767468__SBML_DOT0SBML_DOT__peg_._1337, 767468__SBML_DOT0SBML_DOT__peg_._157, 767468__SBML_DOT0SBML_DOT__peg_._2631, 767468__SBML_DOT0SBML_DOT__peg_._352, 767468__SBML_DOT0SBML_DOT__peg_._1218, 767468__SBML_DOT0SBML_DOT__peg_._1335, 767468__SBML_DOT0SBML_DOT__peg_._1610

Subsystem: Terpenoid backbone biosynthesis